Pentose phosphate pathway in Bacillus cereus VD184
Subsystem of AGORA2 Bacillus cereus VD184, a genome-scale metabolic model of Bacillus cereus VD184, version 2.01. It holds 23 reactions and 36 genes.

reaction | equation | compartment | EC | gene rule | PMID
Deoxyribokinase | ATP + 2-deoxy-D-ribose -> 2-deoxy-D-ribose 5-phosphate(2-) + ADP + H+ | cytosol | 2.7.1.15 | IKC_RS03345 or WP_016121840.1 | -
2-Deoxy-D-ribose-5-phosphate acetaldehyde-lyase | 2-deoxy-D-ribose 5-phosphate(2-) <-> Acetaldehyde + Glyceraldehyde 3-phosphate | cytosol | 4.1.2.4 | IKC_RS09685 | -
Transaldolase | Glyceraldehyde 3-phosphate + Sedoheptulose 7-phosphate <-> D-Erythrose 4-phosphate + D-Fructose 6-phosphate | cytosol | 2.2.1.2 | 1053242.3.3584_41.peg or 1053242.3.947_41.peg | -
Sedoheptulose 1,7-bisphosphate D-glyceraldehyde-3-phosphate-lyase | Sedoheptulose 1,7-bisphosphate <-> Dihydroxyacetone phosphate + D-Erythrose 4-phosphate | cytosol | 4.1.2.13 | IKC_RS29740 | -
Transketolase | D-Erythrose 4-phosphate + D-xylulose 5-phosphate(2-) <-> D-Fructose 6-phosphate + Glyceraldehyde 3-phosphate | cytosol | 2.2.1.1 | 1053242.3.3586_42.peg or 1053242.3.4163_42.peg | -
D-xylulose-5-phosphate:thiamin diphosphate glycolaldehydetransferase | H+ + Thiamine diphosphate + D-xylulose 5-phosphate(2-) <-> alpha,beta-Dihydroxyethyl-ThDP + Glyceraldehyde 3-phosphate | cytosol | - | WP_000366452.1 | -
Transketolase | alpha-D-Ribose 5-phosphate + D-xylulose 5-phosphate(2-) <-> Glyceraldehyde 3-phosphate + Sedoheptulose 7-phosphate | cytosol | 2.2.1.1 | 1053242.3.3586_42.peg or 1053242.3.4163_42.peg | -
ATPSedoheptulose 7-phosphate 1-phosphotransferase | ATP + Sedoheptulose 7-phosphate -> ADP + H+ + Sedoheptulose 1,7-bisphosphate | cytosol | 2.7.1.11 | IKC_RS24525 or (IKC_RS10735 or WP_000148218.1 or IKC_RS10730) | -
2-Deoxy-D-Ribose 1-Phosphate 1, 5-Phosphomutase Ec:5.4.2.7 | 2-Deoxy-D-ribose 1-phosphate <-> 2-deoxy-D-ribose 5-phosphate(2-) | cytosol | 5.4.2.7 | (IKC_RS21665 or WP_016123308.1) or (WP_000902142.1 or IKC_RS11735) | -
beta-D-Glucose-6-phosphateNADP+ 1-oxoreductase | beta-D-glucose 6-phosphate + NADP+ <-> 6-phospho-D-glucono-1,5-lactone + H+ + NADPH | cytosol | 1.1.1.49 | 1053242.3.3587_46.peg | -
6-Phosphogluconolactonase | 6-phospho-D-glucono-1,5-lactone + H2O -> 6-Phospho-D-gluconate + H+ | cytosol | 3.1.1.31 | 1053242.3.3581_32.peg | -
Phosphogluconate Dehydrogenase | 6-Phospho-D-gluconate + NADP+ -> CO2 + NADPH + D-ribulose 5-phosphate(2-) | cytosol | 1.1.1.351, 1.1.1.44 | 1053242.3.2526_18.peg or 1053242.3.3585_18.peg | -
Ribulose 5-Phosphate 3-Epimerase | D-ribulose 5-phosphate(2-) <-> D-xylulose 5-phosphate(2-) | cytosol | 5.1.3.1 | (IKC_RS20470 or WP_000589974.1) or (WP_000869418.1 or IKC_RS06475) | -
Ribose-5-Phosphate Isomerase | alpha-D-Ribose 5-phosphate <-> D-ribulose 5-phosphate(2-) | cytosol | 5.3.1.6 | 1053242.3.3036_39.peg or 1053242.3.6116_40.peg | -
glucose 6-phosphate dehydrogenase | D-Glucose 6-phosphate + NADP+ -> 6-phospho-D-glucono-1,5-lactone + H+ + NADPH | cytosol | - | 1053242.3.3587_46.peg | -
beta-D-Glucose:NAD+ 1-oxoreductase | beta D-glucose + NAD+ <-> Gluconolactone + H+ + NADH | cytosol | 1.1.1.47 | 1053242.3.4483_16.peg or 1053242.3.5278_16.peg | -
D-Glucono-1,5-lactone lactonohydrolase | Gluconolactone + H2O <-> D-gluconate + H+ | cytosol | 3.1.1.17 | IKC_RS13155 | -
gluconokinase | ATP + D-gluconate -> 6-Phospho-D-gluconate + ADP + H+ | cytosol | 2.7.1.12 | (IKC_RS16800 or IKC_RS11595) or (IKC_RS11595 or IKC_RS16800) | -
beta-D-Glucose:NADP+ 1-oxoreductase | beta D-glucose + NADP+ <-> Gluconolactone + H+ + NADPH | cytosol | 1.1.1.47 | 1053242.3.4483_16.peg or 1053242.3.5278_16.peg | -
Phosphopentomutase | alpha-D-Ribose 1-phosphate <-> alpha-D-Ribose 5-phosphate | cytosol | 5.4.2.-, 5.4.2.2, 5.4.2.7 | (IKC_RS21665 or WP_016123308.1) or (IKC_RS11735 or WP_000902142.1) | -
Phosphoribosylpyrophosphate Synthetase | ATP + alpha-D-Ribose 5-phosphate <-> AMP + H+ + 5-Phospho-alpha-D-ribose 1-diphosphate | cytosol | 2.7.6.1 | WP_000107420.1 or IKC_RS26770 | -
Ribokinase | ATP + D-ribose -> ADP + H+ + alpha-D-Ribose 5-phosphate | cytosol | 2.7.1.15 | IKC_RS03345 or WP_016121840.1 | -
D-Ribulokinase | ATP + D-ribulose -> ADP + H+ + D-ribulose 5-phosphate(2-) | cytosol | 2.7.1.47 | IKC_RS02130 or WP_016121778.1 | -